SRR9274770.asm1 (Gibbons-Lab/2021_microbiome_course_data): Exchange and demand reactions
Organism: an organism or community that the file does not name
267 reactions.

Boundary reactions, cytosol, leaves the system: 2-Octaprenyl-6-hydroxyphenol; P-Cresol; 4-Hydroxy-benzyl alcohol; Aminoacetaldehyde; S-Adenosyl-4-methylthio-2-oxobutanoate; Siroheme.

Boundary reactions, extracellular space, both ways: (S)-Propane-1,2-diol; 2',3'-Cyclic AMP; 2',3'-Cyclic CMP; 2',3'-Cyclic GMP; 2',3'-Cyclic UMP; 2,5-diketo-D-gluconate; 2-Aminoethylphosphonate; 2-Dehydro-D-gluconate; N 2 methyl 3 5 dinitrophenyl 4 methyl 3 5 dinitroaniline; 2 methylpropanoic acid; 2-Phosphoglycolate; N N bis 3 5 dinitrotolyl amine; 3 AMP; 3 CMP; 3-Methylbutanoic acid; 3 methylbutanoic acid; 3 UMP; 4-Aminobutanoate; 4-Amino-5-hydroxymethyl-2-methylpyrimidine; Trans 4 Hydroxy L proline; 4 Oxopentanoate; 5'-deoxyribose; 5-Methylcytosine; L-alanine-D-glutamate; L-alanine-L-glutamate; Alpha L Arabinan; L-Cysteate; 3 hydroxyheptanoic acid; 3 Hydroxy 7 phenylheptanoic acid; 3 Hydroxy 6 phenylhexanoic acid; 3 Hydroxy 8 phenyloctanoic acid; 3 Hydroxy 5 phenylpentanoic acic; 3 Hydroxypentanoic acid; 4-aminobenzoate-glutamate; L Arabinitol; Acetaldehyde; N-Acetyl-D-glucosamine; N-Acetyl-L-glutamate; R Acetoin; Acetamide; Ala L asp L; Ala L glu L; Ala-L-Thr-L; D-Alanine; L-Alanine; Ala-Gln; Ala-His; Ala-Leu; L-alanylglycine; Alginate 5 units of D mannuronate completelly acetylated; Allantoin; N-Acetyl-D-glucosamine(anhydrous)N-Acetylmuramic acid; D Arabinose; L-Arabinose; Alpha-L-Arabinan (3 subunits); L-Arginine; L-Asparagine; L-Aspartate; Biotin; Butyrate (n-C4:0); Benzoate; Calcium; L-Carnosine; Cellobiose; Cys Gly; Choline; Choline sulfate; Citrate; Chloride; Carboxymycobactin T (R=8 carbon, final carbon is carboxyl group); CO2; Carbon monoxide; Co2+; L-Carnitine; Copper; L-Cysteine; 2,3-dihydroxybenzoate; DAMP; Decanoate (n-C10:0); DCMP; DGMP; 4,5-dihydroxy-2,3-pentanedione; DIMP C10H12N4O7P; Deoxyribose; DTMP; DUMP; 1-deoxy-D-xylulose; Enterochelin; Ethanolamine; Formaldehyde; Fe2+; Iron (Fe3+); Fe(III)dicitrate; 2-3-dihydroxybenzoylserine trimer-Fe-III; Ferrypyoverdine P putida KT2440 specific; Fe-enterobactin; Folate; D-Fructose; L-Fucose; Fumarate; Sn-Glycero-3-phosphocholine; Glycerophosphoglycerol; Glycerophosphoserine; Beta D-Galactose; D-Galactose; D-Galactarate; D Galactarate; Galactitol; D-Galacturonate; Glycolaldehyde; D-Glucose; Glucomannan (n=4 repeat units, glc beta-1,4 man); Glucomannan (n=6 repeat units, glc beta-1,4 man); D-Glucuronate; L-Glutamine; L-Glutamate; Beta-1,3/1,4-glucan (Barley, n=4, Glc beta1->3,4 Glc); Beta-1,3/1,4-glucan (Barley, n=6, Glc beta1->3,4 Glc); Gly asn L; Gly asp L; Gly-Cys; Glycine; Gly-Gln; Gly glu L; Gly-Leu; Gly-Met; Gly-Phe; Gly pro L C7H12N2O3; Gly-Tyr; Glycine betaine; Glycerol 2-phosphate; Glycerol 3-phosphate; Glycerol; Glycine-glycine-glutamine tripeptide; Reduced glutathione; Guanine; H2O; Hydrogen sulfide; H+; Hydroxylamine; Bicarbonate; L-Histidine; Heptanoate; Hexanoate (n-C6:0); Isobutanol; L-Isoleucine; Indole; Myo-Inositol; Iron bound extracellular staphyloferrin A; Iron bound extracellular staphyloferrin B.

Boundary reactions, extracellular space, both ways: Potassium; L-Lactate; Lactose; L-Leucine; Laminaribiose; L-Lysine; Lysine-glutamine-glycine tripeptide; L-Lyxose; M-Xylene; D-Malate; L-Malate; Maltose; Maltohexaose; D-Mannose; 2(alpha-D-Mannosyl)-D-glycerate; Mannotetraose; Methanol; Met L ala L C8H16N2O3S; D-Methionine; L-Methionine; 1-O-methyl-Beta-D-glucuronate; L methionine R oxide; L Methionine S oxide; L-methionine-R-sulfoxide; L-Methionine Sulfoxide; Magnesium; Manganese; Molybdate; Methanesulfonate; Nitrogen; Nicotinamide; Ammonium; Nitrite; Nitrate; Nitric oxide; O2; Octadecenoate (n-C18:1); Octanoate (n-C8:0); Ornithine; Oxalate; P-methyltoluene; Phenylacetaldehyde; Phenylethyl alcohol; Phenethylamine; L-Phenylalanine; 7 Phenylheptanoic acid; 6 Phenylhexanoic acid; Protoheme; 8 Phenyloctanoic acid; 5 phenylvaleric acid; Phosphate; Pimelate; Propanoyl phosphate; Diphosphate; Phosphonate; L-Proline; L-Prolinylglycine; O-Phospho-L-serine; Pentanoate; Putrescine; Pyoverdine P putida specific; Alpha-D-Ribose 5-phosphate; Raffinose; D-Ribose; Riboflavin C17H20N4O6; L-Rhamnose; Sulfur; Salicylate; Salmochelin-S2-Fe-III; Salmochelin-S4; Salmochelin-S4-Fe-III; Salmochelin-SX; D-Sorbitol; Selenate; D-Serine; L-Serine; Serine-glutamine-glycine tripeptide; Siroheme; Shikimate; Selenite; Sulfite; Sulfate; Spermidine; Staphyloferrin A; Staphyloferrin B; Succinate; Sucrose; D-tartrate; Taurine; Thiamin; L-Threonine; L-Threonine O-3-phosphate; Thymine; 2 4 6 Trinitrotoluene; Toluene; Trehalose; L-Tryptophan; Thiosulfate; L-Tyrosine; Undecaprenyl diphosphate; Undecaprenyl phosphate; UDPglucose; Uracil; Urea; L-Valine; Xanthosine 5'-phosphate; Xylotriose; D-Xylose; Xylan (4 backbone units, 1 glcur side chain); Xylobiose; Zinc.